AGORA2 Enterococcus faecium 9930238 2: Ubiquinone and other terpenoid-quinone biosynthesis
Organism: Enterococcus faecium 9930238 2
19 reactions and 2 genes.

reaction | equation | compartment | EC | gene rule | PMID
ICHORS: isochorismate synthase | chorismate <=> Isochorismate | cytosol | 5.4.99.6 | - | -
2S6HCC: 2 succinyl 6 hydroxy 2 4 cyclohexadiene 1 carboxylate synthase | 2-Oxoglutarate + H+ + Isochorismate <=> 2-Succinyl-6-hydroxy-2,4-cyclohexadiene-1-carboxylate + CO2 + Pyruvate | cytosol | 4.2.99.20, 2.2.1.9 | - | -
SUCBZS: O-succinylbenzoate-CoA synthase | 2-Succinyl-6-hydroxy-2,4-cyclohexadiene-1-carboxylate => H2O + o-Succinylbenzoate | cytosol | 4.2.1.- | - | -
SUCBZL: o-succinylbenzoate-CoA ligase | ATP + CoA + o-Succinylbenzoate => AMP + Diphosphate + O-Succinylbenzoyl-CoA | cytosol | 6.2.1.26 | - | -
DHNAS: 1,4-dihydroxy-2-naphthoyl-CoA synthase | H+ + O-Succinylbenzoyl-CoA => 1,4-Dihydroxy-2-naphthoyl-CoA + H2O | cytosol | - | - | -
NCOAH: 1,4-dihydroxy-2-naphthoyl-CoA hydrolase | 1,4-Dihydroxy-2-naphthoyl-CoA + H2O => CoA + 1,4-Dihydroxy-2-naphthoate + H+ | cytosol | - | - | -
DHNAOT: 1,4-dihydroxy-2-naphthoate octaprenyltransferase | 1,4-Dihydroxy-2-naphthoate + all-trans-Octaprenyl diphosphate => 2-Demethylmenaquinone 8 + CO2 + H+ + Diphosphate | cytosol | - | 1157440.3.390.peg | -
AMMQT8r: S-adenosylmethione:2-demthylmenaquinone methyltransferase (menaquinone 8) | 2-Demethylmenaquinone 8 + S-Adenosyl-L-methionine <=> S-Adenosyl-L-homocysteine + H+ + Menaquinone 8 | cytosol | - | - | -
AMMQT72: S-adenosylmethione,2-demthylmenaquinone methyltransferase (menaquinone 7) | S-Adenosyl-L-homocysteine + Menaquinol 7 + NADP+ => 2-Demethylmenaquinone 7 + S-Adenosyl-L-methionine + NADPH | cytosol | - | - | -
DHNAOT7: 1,4-dihydroxy-2-naphthoate polyprenyltransferase | 2-Demethylmenaquinone 7 + CO2 + NADH + Diphosphate => 1,4-Dihydroxy-2-naphthoate + all-trans-Heptaprenyl diphosphate + NAD+ | cytosol | 2.5.1.74 | - | -
DHNAOT4: 1,4-dihydroxy-2-naphthoate octaprenyltransferase | 1,4-Dihydroxy-2-naphthoate + H+ + all-trans-Octaprenyl diphosphate => 2-Demethylmenaquinol 8 + CO2 + Diphosphate | cytosol | 2.5.1.74 | - | -
AMMQLT8: S-adenosylmethione:2-demthylmenaquinole methyltransferase (menaquinone 8) | 2-Demethylmenaquinol 8 + S-Adenosyl-L-methionine => S-Adenosyl-L-homocysteine + H+ + Menaquinol 8 | cytosol | 2.1.1.163 | - | -
DMQMT: 3-Dimethylubiquinonol 3-methyltransferase | 2-Octaprenyl-3-methyl-5-hydroxy-6-methoxy-1,4-benzoquinol + S-Adenosyl-L-methionine => S-Adenosyl-L-homocysteine + H+ + Ubiquinol-8 | cytosol | 2.1.1.64 | - | -
OMBZLM: 2-Octaprenyl-6-methoxy-benzoquinol methylase | 2-Octaprenyl-6-methoxy-1,4-benzoquinol + S-Adenosyl-L-methionine => 2-Octaprenyl-3-methyl-6-methoxy- 1,4-benzoquinol + S-Adenosyl-L-homocysteine + H+ | cytosol | 2.1.1.201 | - | -
OMMBLHX3: 2-Octaprenyl-3-methyl-6-methoxy-1,4-benzoquinol hydroxylase (anaerobic) | 2-Octaprenyl-3-methyl-6-methoxy- 1,4-benzoquinol + 2 ATP + 3 H2O + NAD+ => 2-Octaprenyl-3-methyl-5-hydroxy-6-methoxy-1,4-benzoquinol + 2 ADP + 3 H+ + NADH + 2 phosphate | cytosol | 1.14.13.- | - | -
NPHS: naphthoate synthase | O-Succinylbenzoyl-CoA => CoA + 1,4-Dihydroxy-2-naphthoate | cytosol | 4.1.3.36 | - | -
OMPHHX3: 2-octaprenyl-6-methoxyphenol hydroxylase (anaerobic) | 2-Octaprenyl-6-methoxyphenol + 2 ATP + 3 H2O + NAD+ => 2-Octaprenyl-6-methoxy-1,4-benzoquinol + 2 ADP + 3 H+ + NADH + 2 phosphate | cytosol | 1.14.13.- | - | -
OPHBDC: Octaprenyl-hydroxybenzoate decarboxylase | 3-Octaprenyl-4-hydroxybenzoate + H+ => 2-Octaprenylphenol + CO2 | cytosol | 4.1.1.- | 1157440.3.345_6.peg | -
OPHHX3: 2-Octaprenylphenol hydroxylase (anaerobic) | 2-Octaprenylphenol + 2 ATP + 3 H2O + NAD+ => 2-Octaprenyl-6-hydroxyphenol + 2 ADP + 3 H+ + NADH + 2 phosphate | cytosol | - | - | -